De Novo Triacylglycerol Biosynthesis TG(16:0/22:6(4Z,7Z,10Z,13Z,16Z,19Z)/20:1(11Z)) (SMP0152146)

Organism: Bos taurus
Category: Metabolite Pathway / Metabolic
Propagated by homology from SMP0018228

Reactions among these elements
1. Dihydroxyacetone phosphate + NADH => Glycerol 3-phosphate + NAD; catalyst: Glycerol-3-phosphate dehydrogenase [NAD(+)], cytoplasmic (GPD1)
2. LysoPA(16:0/0:0) + Docosahexaenoyl-CoA => Coenzyme A + PA(16:0/22:6(4Z,7Z,10Z,13Z,16Z,19Z)); catalyst: 1-Acyl-sn-glycerol-3-phosphate acyltransferase (AGPAT1)
3. PA(16:0/22:6(4Z,7Z,10Z,13Z,16Z,19Z)) + Water => DG(16:0/22:6(4Z,7Z,10Z,13Z,16Z,19Z)/0:0) + Phosphate; catalyst: Phosphatidate phosphatase
4. DG(16:0/22:6(4Z,7Z,10Z,13Z,16Z,19Z)/0:0) + Gondoyl-CoA => TG(16:0/22:6(4Z,7Z,10Z,13Z,16Z,19Z)/20:1(11Z)) + Coenzyme A; catalyst: Diacylglycerol O-acyltransferase

Proteins
Glycerol-3-phosphate dehydrogenase [NAD(+)], cytoplasmic (GPD1, Q5EA88)

Metabolites
Coenzyme A; DG(16:0/22:6(4Z,7Z,10Z,13Z,16Z,19Z)/0:0); Dihydroxyacetone phosphate; Docosahexaenoyl-CoA; Glycerol 3-phosphate; Gondoyl-CoA; Hydrogen Ion; LysoPA(16:0/0:0); NAD; NADH; PA(16:0/22:6(4Z,7Z,10Z,13Z,16Z,19Z)); Phosphate; TG(16:0/22:6(4Z,7Z,10Z,13Z,16Z,19Z)/20:1(11Z)); Water

Description
A triglyceride (TG, triacylglycerol, TAG, or triacylglyceride) is an ester derived from glycerol and three fatty acids. Triglycerides are the main constituents of body fat in humans and other animals, as well as vegetable fat. They are also present in the blood to enable the bidirectional transference of adipose fat and blood glucose from the liver, and are a major component of human skin oils. (Wikipedia) De novo biosynthesis of triglycerides is also known as the phosphatidic acid pathway, and it is mainly associated with the liver and adipose tissue. All membrane-localized enzymes are coloured dark green in the image. First, dihydroxyacetone phosphate (or glycerone phosphate) from glycolysis is used by the cytosolic enzyme glycerol-3-phosphate dehydrogenase [NAD(+)] to synthesize sn-glycerol 3-phosphate. Second, the mitochondrial outer membrane enzyme glycerol-3-phosphate acyltransferase esterifies an acyl-group to the sn-1 position of sn-glycerol 3-phosphate to form 1-acyl-sn-glycerol 3-phosphate (lysophosphatidic acid or LPA). The next three steps are localized to the endoplasmic reticulum membrane. The enzyme 1-acyl-sn-glycerol-3-phosphate acyltransferase converts LPA into phosphatidic acid (1,2-diacyl-sn-glycerol 3-phosphate) by esterifying an acyl-group to the sn-2 position of the glycerol backbone. Next, magnesium-dependent phosphatidate phosphatase catalyzes the conversion of phosphatidic acid into diacylglycerol. Last, the enzyme diacylglycerol O-acyltransferase synthesizes triacylglycerol from diacylglycerol and a fatty acyl-CoA.

References
PMID 16305752, PMID 16276094, PMID 11860120, PMID 19393038, PMID 11827942, PMID 12077321